# Metabolic pathways - Cryptococcus gattii (part 6 of 8)
KEGG pathway cgi01100
Organism: Cryptococcus gattii (Eukaryotes > Fungi > Basidiomycetes > Tremellomycetes)
The steps and any description are KEGG's general ones. This genome's genes are matched to them by orthology.

## Further reactions
- Succinate semialdehyde <=> 2,4-Dihydroxyhept-2-enedioate. Succinate semialdehyde + Pyruvate <=> 2,4-Dihydroxyhept-2-enedioate (R01647, EC 4.1.2.52). Catalysed by 4-hydroxy-2-oxoheptanedioate aldolase: CGB_B0240W, CGB_C4200W, CGB_D4490C, CGB_K3400W.
- 2-Methylpropanoyl-CoA <=> 2-Methylprop-2-enoyl-CoA. 2-Methylpropanoyl-CoA + Acceptor <=> 2-Methylprop-2-enoyl-CoA + Reduced acceptor (R02661, EC 1.3.8.5, 1.3.8.7). Catalysed by acyl-CoA dehydrogenase: CGB_D8360C, CGB_K3730W; short-chain 2-methylacyl-CoA dehydrogenase: CGB_N2320C.
- 2-Methylprop-2-enoyl-CoA <=> (S)-3-Hydroxyisobutyryl-CoA. 2-Methylprop-2-enoyl-CoA + H2O <=> (S)-3-Hydroxyisobutyryl-CoA (R04224, EC 4.2.1.17). Catalysed by enoyl-CoA hydratase: CGB_H0630W.
- (S)-3-Hydroxyisobutyryl-CoA <=> (S)-3-Hydroxyisobutyrate. (S)-3-Hydroxyisobutyryl-CoA + H2O <=> CoA + (S)-3-Hydroxyisobutyrate (R05064, EC 3.1.2.4). Catalysed by 3-hydroxyisobutyryl-CoA hydrolase: CGB_B3420C.
- (S)-3-Hydroxyisobutyrate <=> (S)-Methylmalonate semialdehyde. (S)-3-Hydroxyisobutyrate + NAD+ <=> (S)-Methylmalonate semialdehyde + NADH + H+ (R05066, EC 1.1.1.31). Catalysed by 3-hydroxyisobutyrate dehydrogenase: CGB_N0070C.
- (S)-Methylmalonate semialdehyde <=> Propanoyl-CoA. (S)-Methylmalonate semialdehyde + CoA + NAD+ <=> Propanoyl-CoA + CO2 + NADH + H+ (R00935, EC 1.2.1.27). Catalysed by malonate-semialdehyde dehydrogenase (acetylating) / methylmalonate-semialdehyde dehydrogenase: CGB_D4440C, CGB_H3010C.
- (S)-Methylmalonate semialdehyde <=> Methylmalonate. (S)-Methylmalonate semialdehyde + NAD+ + H2O <=> Methylmalonate + NADH + H+ (R03869, EC 1.2.1.3). Catalysed by aldehyde dehydrogenase (NAD+): CGB_D1930W, CGB_D4470W, CGB_F1340C, CGB_M0210C; aldehyde dehydrogenase family 7 member A1: CGB_A8240C.
- (S)-Methylmalonate semialdehyde <=> L-3-Aminoisobutanoate. L-3-Aminoisobutanoate + 2-Oxoglutarate <=> (S)-Methylmalonate semialdehyde + L-Glutamate (R04188, EC 2.6.1.22). Catalysed by 4-aminobutyrate aminotransferase / (S)-3-amino-2-methylpropionate transaminase: CGB_D4450W, CGB_E2380C.
- 2-Methylpropanoyl-CoA <=> [Dihydrolipoyllysine-residue (2-methylpropanoyl)transferase] S-(2-methylpropanoyl)dihydrolipoyllysine. 2-Methylpropanoyl-CoA + Enzyme N6-(dihydrolipoyl)lysine <=> CoA + [Dihydrolipoyllysine-residue (2-methylpropanoyl)transferase] S-(2-methylpropanoyl)dihydrolipoyllysine (R02662, EC 2.3.1.168). Catalysed by 2-oxoisovalerate dehydrogenase E2 component (dihydrolipoyl transacylase): CGB_A4780C.
- Phosphatidylcholine <=> Phosphatidate. Phosphatidylcholine + H2O <=> Phosphatidate + Choline (R01310, EC 3.1.4.4). Catalysed by phospholipase D1/2: CGB_E1700C, phospholipase D (CGB_I0620C).
- 2-Phenylacetamide <=> Phenylacetic acid. 2-Phenylacetamide + H2O <=> Phenylacetic acid + Ammonia (R02540, EC 3.5.1.4). Catalysed by amidase: CGB_E2390W, CGB_N3150C.
- 3-Fumarylpyruvate <=> Fumarate + Pyruvate. 3-Fumarylpyruvate + H2O <=> Fumarate + Pyruvate (R01085, EC 3.7.1.5). Catalysed by acylpyruvate hydrolase: CGB_D8340C.
- L-Phenylalanine <=> Phenethylamine. L-Phenylalanine <=> Phenethylamine + CO2 (R00699, EC 4.1.1.28). Catalysed by aromatic-L-amino-acid/L-tryptophan decarboxylase: CGB_D3190W.
- Mandelonitrile <=> Prunasin. Prunasin + H2O <=> Mandelonitrile + D-Glucose (R02558, EC 3.2.1.21). Catalysed by beta-glucosidase: CGB_C3600W, CGB_H0410W, CGB_K4500C, CGB_K4630W, CGB_L0110W.
- Prunasin <=> Amygdalin. Prunasin + D-Glucose <=> Amygdalin + H2O (R02985, EC 3.2.1.21). Catalysed by beta-glucosidase: CGB_C3600W, CGB_H0410W, CGB_K4500C, CGB_K4630W, CGB_L0110W.
- Quercetin <=> Isoquercitrin. Isoquercitrin + H2O <=> Quercetin + beta-D-Glucose (R13065, EC 3.2.1.21). Catalysed by beta-glucosidase: CGB_C3600W, CGB_H0410W, CGB_K4500C, CGB_K4630W, CGB_L0110W.
- D-Ribulose 5-phosphate <=> D-Ribulose. ATP + D-Ribulose <=> ADP + D-Ribulose 5-phosphate (R01526, EC 2.7.1.47). Catalysed by D-ribulokinase: CGB_D9090C.
- GMP <=> GDP. GDP + H2O <=> GMP + Orthophosphate (R00328, EC 3.6.1.5). Catalysed by Golgi apyrase: CGB_F6320W.
- GDP <=> GTP. GTP + H2O <=> GDP + Orthophosphate (R00335, EC 3.6.1.5). Catalysed by Golgi apyrase: CGB_F6320W.
- Guanosine 3'-diphosphate 5'-triphosphate <=> Guanosine 3',5'-bis(diphosphate). Guanosine 3'-diphosphate 5'-triphosphate + H2O <=> Guanosine 3',5'-bis(diphosphate) + Orthophosphate (R03409, EC 3.6.1.11). Catalysed by exopolyphosphatase: CGB_H2700C.
- Guanosine 3',5'-bis(diphosphate) <=> GDP. Guanosine 3',5'-bis(diphosphate) + H2O <=> GDP + Diphosphate (R00336, EC 3.1.7.2). Catalysed by guanosine-3',5'-bis(diphosphate) 3'-pyrophosphohydrolase: CGB_D6040C.
- GDP <=> GTP. GTP + Pyruvate <=> GDP + Phosphoenolpyruvate (R00430, EC 2.7.1.40). Catalysed by pyruvate kinase: CGB_C4530W.
- GTP <=> 3',5'-Cyclic GMP. GTP <=> 3',5'-Cyclic GMP + Diphosphate (R00434, EC 4.6.1.1). Catalysed by adenylate cyclase: CGB_G1390C.
- Xanthosine 5'-phosphate <=> Xanthosine. Xanthosine 5'-phosphate + H2O <=> Xanthosine + Orthophosphate (R02719, EC 3.1.3.5). Catalysed by 5'-nucleotidase: CGB_F1220C.
- dGTP <=> dGMP. dGTP + H2O <=> dGMP + Diphosphate (R01855, EC 3.6.1.-). Catalysed by XTP/dITP diphosphohydrolase: CGB_B3480C.
- Deoxyguanosine <=> dGMP. dGMP + H2O <=> Deoxyguanosine + Orthophosphate (R01968, EC 3.1.3.5, 3.1.3.89). Catalysed by 5'-nucleotidase: CGB_F1220C; 5'-deoxynucleotidase: CGB_D7680C.
- Dihydrofolate <=> Folate. Dihydrofolate + NAD+ <=> Folate + NADH + H+ (R02235, EC 1.5.1.3). Catalysed by dihydrofolate reductase: CGB_I2580C.
- Folate <=> Tetrahydrofolate. Tetrahydrofolate + 2 NAD+ <=> Folate + 2 NADH + 2 H+ (R00937, EC 1.5.1.3). Catalysed by dihydrofolate reductase: CGB_I2580C.
- 5,10-Methylenetetrahydrofolate <=> 5-Methyltetrahydrofolate. 5-Methyltetrahydrofolate + NADP+ <=> 5,10-Methylenetetrahydrofolate + NADPH + H+ (R01224, EC 1.5.1.53). Catalysed by methylenetetrahydrofolate reductase (NADPH): CGB_A8490W, CGB_D2260W.
- Folinic acid <=> 5,10-Methenyltetrahydrofolate. ATP + Folinic acid + H+ <=> ADP + Orthophosphate + 5,10-Methenyltetrahydrofolate (R02301, EC 6.3.3.2). Catalysed by 5-formyltetrahydrofolate cyclo-ligase: CGB_A5690W.
- Tetrahydrofolate <=> 10-Formyltetrahydrofolate. L-Methionyl-tRNA + 10-Formyltetrahydrofolate <=> Tetrahydrofolate + N-Formylmethionyl-tRNA (R03940, EC 2.1.2.9). Catalysed by methionyl-tRNA formyltransferase: CGB_E5410W.
- Tetrahydrofolate <=> 5,10-Methenyltetrahydrofolate. 5'-Phosphoribosylglycinamide + 5,10-Methenyltetrahydrofolate + H2O <=> 5'-Phosphoribosyl-N-formylglycinamide + Tetrahydrofolate (R04326, EC 2.1.2.2). Catalysed by phosphoribosylglycinamide formyltransferase: CGB_C6240W.
- Folate <=> Tetrahydrofolate. Tetrahydrofolate + 2 NADP+ <=> Folate + 2 NADPH + 2 H+ (R00940, EC 1.5.1.3). Catalysed by dihydrofolate reductase: CGB_I2580C.
- Dihydrofolate <=> Folate. Dihydrofolate + NADP+ <=> Folate + NADPH + H+ (R02236, EC 1.5.1.3). Catalysed by dihydrofolate reductase: CGB_I2580C.
- Thiosulfate <=> Sulfite. Thiosulfate + Cyanide ion <=> Sulfite + Thiocyanate (R01931, EC 2.8.1.1). Catalysed by thiosulfate/3-mercaptopyruvate sulfurtransferase: CGB_D6400W.
- Sulfate <=> Adenylyl sulfate. ADP + Sulfate <=> Orthophosphate + Adenylyl sulfate (R00530, EC 2.7.7.5). Catalysed by sulfate adenylyltransferase (ADP) / ATP adenylyltransferase: CGB_J1310C; sulfate adenylyltransferase (ADP) / adenylylsulfatase: CGB_C9040C.
- Adenylyl sulfate <=> P1,P4-Bis(5'-adenosyl)tetraphosphate. Adenylyl sulfate + ATP <=> Sulfate + P1,P4-Bis(5'-adenosyl)tetraphosphate (R01618, EC 2.7.7.53). Catalysed by sulfate adenylyltransferase (ADP) / ATP adenylyltransferase: CGB_J1310C.
- ADP <=> AMP. ADP + H2O <=> AMP + Orthophosphate (R00122, EC 3.6.1.5). Catalysed by Golgi apyrase: CGB_F6320W.
- AMP <=> Adenosine. ATP + Adenosine <=> ADP + AMP (R00185, EC 2.7.1.20). Catalysed by adenosine kinase: CGB_N3220C.
- AMP <=> Adenine. AMP + Diphosphate <=> Adenine + 5-Phospho-alpha-D-ribose 1-diphosphate (R00190, EC 2.4.2.7). Catalysed by adenine phosphoribosyltransferase: CGB_I2050W.
- P1,P4-Bis(5'-adenosyl)tetraphosphate <=> ADP. ADP + ATP <=> Orthophosphate + P1,P4-Bis(5'-adenosyl)tetraphosphate (R00126, EC 2.7.7.53). Catalysed by sulfate adenylyltransferase (ADP) / ATP adenylyltransferase: CGB_J1310C.
- ATP <=> 3',5'-Cyclic AMP. ATP <=> 3',5'-Cyclic AMP + Diphosphate (R00089, EC 4.6.1.1). Catalysed by adenylate cyclase: CGB_G1390C.
- dATP <=> dADP. dATP + Pyruvate <=> dADP + Phosphoenolpyruvate (R01138, EC 2.7.1.40). Catalysed by pyruvate kinase: CGB_C4530W.
- dADP <=> dAMP. ATP + dAMP <=> ADP + dADP (R01547, EC 2.7.4.3). Catalysed by adenylate kinase: CGB_K0180W; adenylate kinase: CGB_L3060C.
- dAMP <=> Deoxyadenosine. dAMP + H2O <=> Deoxyadenosine + Orthophosphate (R02088, EC 3.1.3.5, 3.1.3.89). Catalysed by 5'-nucleotidase: CGB_F1220C; 5'-deoxynucleotidase: CGB_D7680C.
- Sulfate <=> Adenylyl sulfate. Adenylyl sulfate + H2O <=> AMP + Sulfate (R00531, EC 3.6.2.1). Catalysed by sulfate adenylyltransferase (ADP) / adenylylsulfatase: CGB_C9040C.
- Hydrogen sulfide <=> S-Sulfanylglutathione. Hydrogen sulfide + Glutathione + Quinone <=> S-Sulfanylglutathione + Hydroquinone (R11929, EC 1.8.5.8). Catalysed by eukaryotic sulfide quinone oxidoreductase: CGB_K0460W.
- L-Methionine <=> L-Methionine S-oxide. L-Methionine + Thioredoxin disulfide + H2O <=> L-Methionine S-oxide + Thioredoxin (R02025, EC 1.8.4.14). Catalysed by L-methionine (R)-S-oxide reductase: CGB_N1510C.
- 1-(5'-Phosphoribosyl)-5-amino-4-imidazolecarboxamide <=> 5-Amino-4-imidazolecarboxyamide. 1-(5'-Phosphoribosyl)-5-amino-4-imidazolecarboxamide + Diphosphate <=> 5-Amino-4-imidazolecarboxyamide + 5-Phospho-alpha-D-ribose 1-diphosphate (R04378, EC 2.4.2.7). Catalysed by adenine phosphoribosyltransferase: CGB_I2050W.
- Dimethylallyl diphosphate <=> tRNA containing 6-isopentenyladenosine. Dimethylallyl diphosphate + tRNA adenine <=> Diphosphate + tRNA containing 6-isopentenyladenosine (R01122, EC 2.5.1.75). Catalysed by tRNA dimethylallyltransferase: CGB_B4050W.
- 3-Methyl-2-oxobutanoic acid <=> [Dihydrolipoyllysine-residue (2-methylpropanoyl)transferase] S-(2-methylpropanoyl)dihydrolipoyllysine. 3-Methyl-2-oxobutanoic acid + Enzyme N6-(lipoyl)lysine <=> [Dihydrolipoyllysine-residue (2-methylpropanoyl)transferase] S-(2-methylpropanoyl)dihydrolipoyllysine + CO2 (R01701, EC 1.2.4.4). Catalysed by 2-oxoisovalerate dehydrogenase E1 component subunit alpha: CGB_E3400W; 2-oxoisovalerate dehydrogenase E1 component subunit beta: CGB_A3590W.
- 2-Oxobutanoate <=> 2-(alpha-Hydroxypropyl)thiamine diphosphate. 2-Oxobutanoate + Thiamin diphosphate <=> 2-(alpha-Hydroxypropyl)thiamine diphosphate + CO2 (R10996, EC 1.2.4.4). Catalysed by 2-oxoisovalerate dehydrogenase E1 component subunit alpha: CGB_E3400W; 2-oxoisovalerate dehydrogenase E1 component subunit beta: CGB_A3590W.
- 2-(alpha-Hydroxypropyl)thiamine diphosphate <=> Enzyme N6-(S-propyldihydrolipoyl)lysine. 2-(alpha-Hydroxypropyl)thiamine diphosphate + Enzyme N6-(lipoyl)lysine <=> Enzyme N6-(S-propyldihydrolipoyl)lysine + Thiamin diphosphate (R10997, EC 1.2.4.4). Catalysed by 2-oxoisovalerate dehydrogenase E1 component subunit alpha: CGB_E3400W; 2-oxoisovalerate dehydrogenase E1 component subunit beta: CGB_A3590W.
- (S)-3-Methyl-2-oxopentanoic acid <=> [Dihydrolipoyllysine-residue (2-methylpropanoyl)transferase] S-(2-methylbutanoyl)dihydrolipoyllysine. (S)-3-Methyl-2-oxopentanoic acid + Enzyme N6-(lipoyl)lysine <=> [Dihydrolipoyllysine-residue (2-methylpropanoyl)transferase] S-(2-methylbutanoyl)dihydrolipoyllysine + CO2 (R04225, EC 1.2.4.4). Catalysed by 2-oxoisovalerate dehydrogenase E1 component subunit alpha: CGB_E3400W; 2-oxoisovalerate dehydrogenase E1 component subunit beta: CGB_A3590W.
- (S)-2-Methylbutanoyl-CoA <=> [Dihydrolipoyllysine-residue (2-methylpropanoyl)transferase] S-(2-methylbutanoyl)dihydrolipoyllysine. (S)-2-Methylbutanoyl-CoA + Enzyme N6-(dihydrolipoyl)lysine <=> CoA + [Dihydrolipoyllysine-residue (2-methylpropanoyl)transferase] S-(2-methylbutanoyl)dihydrolipoyllysine (R03174, EC 2.3.1.168). Catalysed by 2-oxoisovalerate dehydrogenase E2 component (dihydrolipoyl transacylase): CGB_A4780C.
- D-Fructose <=> D-Fructose 6-phosphate. ATP + D-Fructose <=> ADP + D-Fructose 6-phosphate (R00760, EC 2.7.1.1). Catalysed by hexokinase: CGB_B4490C, CGB_L1450C.
- D-Fructose 1-phosphate <=> Glycerone phosphate. D-Fructose 1-phosphate <=> Glycerone phosphate + D-Glyceraldehyde (R02568, EC 4.1.2.13). Catalysed by fructose-bisphosphate aldolase, class II: CGB_B9420C, CGB_C2690W.
- beta-D-Glucose <=> beta-D-Glucose 6-phosphate. ATP + beta-D-Glucose <=> ADP + beta-D-Glucose 6-phosphate (R01600, EC 2.7.1.1). Catalysed by hexokinase: CGB_B4490C, CGB_L1450C.
- alpha-D-Glucose <=> Dextrin. Dextrin + H2O <=> D-Glucose + Dextrin (R01791, EC 3.2.1.10, 3.2.1.3). Catalysed by glucoamylase: CGB_E3410W; oligo-1,6-glucosidase: CGB_E0010C.
- CMP <=> Cytidine. CMP + H2O <=> Cytidine + Orthophosphate (R00511, EC 3.1.3.5). Catalysed by 5'-nucleotidase: CGB_F1220C.
- Cytidine <=> Uridine. Cytidine + H2O <=> Uridine + Ammonia (R01878, EC 3.5.4.5). Catalysed by cytidine deaminase: CGB_C7270W.
- Uracil <=> Cytosine. Cytosine + H2O <=> Uracil + Ammonia (R00974, EC 3.5.4.1). Catalysed by cytosine/creatinine deaminase: CGB_A6420C.
- Uracil <=> Pseudouridine 5'-phosphate. Uracil + D-Ribose 5-phosphate <=> Pseudouridine 5'-phosphate + H2O (R01055, EC 4.2.1.70). Catalysed by pseudouridylate synthase / pseudouridine kinase: CGB_L3090C.
- CMP <=> Cytidine. ATP + Cytidine <=> ADP + CMP (R00513, EC 2.7.1.48). Catalysed by uridine kinase: CGB_G3620C.
- CMP <=> Cytidine. UTP + Cytidine <=> UDP + CMP (R00516). Catalysed by uridine kinase: CGB_G3620C.
- CMP <=> Cytidine. GTP + Cytidine <=> GDP + CMP (R00517, EC 2.7.1.48). Catalysed by uridine kinase: CGB_G3620C.
- CMP <=> Cytidine. dATP + Cytidine <=> dADP + CMP (R01548). Catalysed by uridine kinase: CGB_G3620C.
- CMP <=> Cytidine. dGTP + Cytidine <=> dGDP + CMP (R02091). Catalysed by uridine kinase: CGB_G3620C.
- CMP <=> Cytidine. dCTP + Cytidine <=> dCDP + CMP (R02371). Catalysed by uridine kinase: CGB_G3620C.
- CMP <=> Cytidine. dUTP + Cytidine <=> dUDP + CMP (R02372). Catalysed by uridine kinase: CGB_G3620C.
- CTP <=> CDP. CTP + H2O <=> CDP + Orthophosphate (R00569, EC 3.6.1.5). Catalysed by Golgi apyrase: CGB_F6320W.
- CDP <=> CMP. ATP + CMP <=> ADP + CDP (R00512, EC 2.7.4.14). Catalysed by UMP-CMP kinase: CGB_F6195W.
- CDP <=> CMP. CDP + H2O <=> CMP + Orthophosphate (R00514, EC 3.6.1.5). Catalysed by Golgi apyrase: CGB_F6320W.
- UTP <=> UDP. UTP + H2O <=> UDP + Orthophosphate (R00159, EC 3.6.1.5). Catalysed by Golgi apyrase: CGB_F6320W.
- dUDP <=> dUMP. ATP + dUMP <=> ADP + dUDP (R02098, EC 2.7.4.9). Catalysed by dTMP kinase: CGB_C6740C.
- dUMP <=> dCMP. dCMP + H2O <=> dUMP + Ammonia (R01663, EC 3.5.4.12). Catalysed by dCMP deaminase: CGB_B8010W.
- D-Proline <=> 1-Pyrroline-2-carboxylate. D-Proline + Oxygen <=> 1-Pyrroline-2-carboxylate + Hydrogen peroxide (R02894, EC 1.4.3.3). Catalysed by D-amino-acid oxidase: CGB_E0280W, CGB_F4300W, CGB_G6310W.
- Cadaverine <=> 5-Aminopentanal. Cadaverine + H2O + Oxygen <=> 5-Aminopentanal + Ammonia + Hydrogen peroxide (R06740, EC 1.4.3.21). Catalysed by primary-amine oxidase: CGB_D2000W, CGB_G5250W.
- (S)-2,3,4,5-Tetrahydropyridine-2-carboxylate <=> L-Pipecolate. L-Pipecolate + Oxygen <=> (S)-2,3,4,5-Tetrahydropyridine-2-carboxylate + Hydrogen peroxide (R02204, EC 1.5.3.7). Catalysed by sarcosine oxidase / L-pipecolate oxidase: CGB_C8500C, CGB_D0120C, CGB_D2010C.
- D-Serine <=> Pyruvate. D-Serine <=> Pyruvate + Ammonia (R00221, EC 4.3.1.18). Catalysed by D-serine ammonia-lyase: CGB_H0760W.
- L-Serine <=> Dehydroalanine. L-Serine <=> Dehydroalanine + H2O (R00590, EC 4.3.1.17). Catalysed by L-serine/L-threonine ammonia-lyase: CGB_E3180C, CGB_K4320W.
- L-Serine <=> L-Cysteine. L-Serine + Hydrogen sulfide <=> L-Cysteine + H2O (R00891, EC 4.2.1.22). Catalysed by cystathionine beta-synthase: CGB_A6640W.
- L-Serine <=> 5,10-Methylenetetrahydromethanopterin. L-Serine + 5,6,7,8-Tetrahydromethanopterin <=> 5,10-Methylenetetrahydromethanopterin + Glycine + H2O (R09099, EC 2.1.2.1). Catalysed by glycine hydroxymethyltransferase: CGB_D9390C.
- UDP-N-acetyl-alpha-D-glucosamine <=> Chitin. UDP-N-acetyl-alpha-D-glucosamine + Chitin <=> UDP + Chitin (R02335, EC 2.4.1.16). Catalysed by chitin synthase: CGB_A5540W, CGB_C9650W, CGB_E4240C, CGB_F4460C, CGB_G0020C, CGB_G3300C, CGB_L2690C, CGB_N3200W.
- Chitin <=> N-Acetyl-D-glucosamine. Chitin + H2O <=> N-Acetyl-D-glucosamine + Chitin (R01206, EC 3.2.1.14). Catalysed by chitinase: CGB_G4360C, CGB_H4180C, CGB_K3410C.
- Chitin <=> Chitosan. Chitin + n H2O <=> Chitosan + n Acetate (R02333, EC 3.5.1.41). Catalysed by chitin deacetylase: CGB_D6280W.
- Chitin <=> Chitobiose. Chitin + H2O <=> Chitobiose + Chitin (R02334, EC 3.2.1.14). Catalysed by chitinase: CGB_G4360C, CGB_H4180C, CGB_K3410C.
- Chitobiose <=> N-Acetyl-D-glucosamine. Chitobiose + H2O <=> 2 N-Acetyl-D-glucosamine (R00022, EC 3.2.1.52). Catalysed by hexosaminidase: CGB_F1600C.
- Uroporphyrinogen I <=> Coproporphyrinogen I. Uroporphyrinogen I <=> Coproporphyrinogen I + 4 CO2 (R04972, EC 4.1.1.37). Catalysed by uroporphyrinogen decarboxylase: CGB_B9680W.
- Heme <=> Cytochrome c. Cytochrome c <=> Apocytochrome c + Heme (R02480, EC 4.4.1.17). Catalysed by cytochrome c heme-lyase: CGB_B0150C, pyruvate carboxylase isoform (CGB_F5320C).
- Heme <=> Heme O. Heme + H2O + trans,trans-Farnesyl diphosphate <=> Heme O + Diphosphate (R07411, EC 2.5.1.141). Catalysed by heme o synthase: CGB_D2320C.
- Heme O <=> Heme A. Heme O + H2O + 2 Acceptor <=> Heme A + 2 Reduced acceptor (R07412, EC 1.17.99.9). Catalysed by heme a synthase: CGB_M0520C.
- Heme <=> Biliverdin. Heme + 6 Reduced ferredoxin + 3 Oxygen + 6 H+ <=> Biliverdin + Fe2+ + CO + 6 Oxidized ferredoxin + 3 H2O (R11579, EC 1.14.15.20). Catalysed by heme oxygenase (biliverdin-producing, ferredoxin): CGB_F5120W.
- Hydroxyproline <=> L-1-Pyrroline-3-hydroxy-5-carboxylate. Hydroxyproline + NAD+ <=> L-1-Pyrroline-3-hydroxy-5-carboxylate + NADH + H+ (R03291, EC 1.5.1.2). Catalysed by pyrroline-5-carboxylate reductase: CGB_F5540C.
- Hydroxyproline <=> L-1-Pyrroline-3-hydroxy-5-carboxylate. Hydroxyproline + NADP+ <=> L-1-Pyrroline-3-hydroxy-5-carboxylate + NADPH + H+ (R03293, EC 1.5.1.2). Catalysed by pyrroline-5-carboxylate reductase: CGB_F5540C.
- alpha-D-Ribose 1-phosphate <=> D-Ribose 5-phosphate (R01057, EC 5.4.2.2). Catalysed by phosphoglucomutase: CGB_N0350C.
- UMP <=> Uridine. UMP + H2O <=> Uridine + Orthophosphate (R00963, EC 3.1.3.5). Catalysed by 5'-nucleotidase: CGB_F1220C.
- UMP <=> Uracil. UMP + Diphosphate <=> Uracil + 5-Phospho-alpha-D-ribose 1-diphosphate (R00966, EC 2.4.2.9). Catalysed by uracil phosphoribosyltransferase: CGB_E2580W, CGB_E2660C.
- UMP <=> Uridine. UTP + Uridine <=> UDP + UMP (R00967). Catalysed by uridine kinase: CGB_G3620C.
- UMP <=> Uridine. GTP + Uridine <=> GDP + UMP (R00968, EC 2.7.1.48). Catalysed by uridine kinase: CGB_G3620C.
- UMP <=> Uridine. ITP + Uridine <=> IDP + UMP (R00970). Catalysed by uridine kinase: CGB_G3620C.
- UMP <=> Uridine. dGTP + Uridine <=> dGDP + UMP (R01880). Catalysed by uridine kinase: CGB_G3620C.
- UMP <=> Uridine. dTTP + Uridine <=> dTDP + UMP (R02097). Catalysed by uridine kinase: CGB_G3620C.
- UMP <=> Uridine. dCTP + Uridine <=> dCDP + UMP (R02327). Catalysed by uridine kinase: CGB_G3620C.
- UMP <=> Uridine. dUTP + Uridine <=> dUDP + UMP (R02332). Catalysed by uridine kinase: CGB_G3620C.
- Riboflavin <=> FMN. FMN + H2O <=> Riboflavin + Orthophosphate (R00548, EC 3.1.3.2). Catalysed by low molecular weight phosphotyrosine protein phosphatase: CGB_A2510C.
- Thiamin diphosphate <=> Thiamin triphosphate. Thiamin diphosphate + ADP <=> Thiamin triphosphate + AMP (R11319, EC 2.7.4.3). Catalysed by adenylate kinase: CGB_K0180W.
- 1-Phosphatidyl-D-myo-inositol <=> Inositol 1-phosphate. 1-Phosphatidyl-D-myo-inositol + H2O <=> Inositol 1-phosphate + 1,2-Diacyl-sn-glycerol (R03332, EC 3.1.4.11, 4.6.1.13). Catalysed by 1-phosphatidylinositol phosphodiesterase: CGB_C8350C; phosphatidylinositol phospholipase C, delta: CGB_C7130W.
- Inositol 1-phosphate <=> myo-Inositol. Inositol 1-phosphate + H2O <=> myo-Inositol + Orthophosphate (R01185, EC 3.1.3.25). Catalysed by myo-inositol-1(or 4)-monophosphatase: CGB_C4560C, CGB_G2250C.
- myo-Inositol <=> 2,4,6/3,5-Pentahydroxycyclohexanone. myo-Inositol + NAD+ <=> 2,4,6/3,5-Pentahydroxycyclohexanone + NADH + H+ (R01183, EC 1.1.1.18). Catalysed by myo-inositol 2-dehydrogenase / D-chiro-inositol 1-dehydrogenase: CGB_C0370W, CGB_E1110W, CGB_I4550W, CGB_I4560W.
- myo-Inositol + CDP-diacylglycerol <=> 1-Phosphatidyl-D-myo-inositol. CDP-diacylglycerol + myo-Inositol <=> CMP + 1-Phosphatidyl-D-myo-inositol (R01802, EC 2.7.8.11). Catalysed by CDP-diacylglycerol--inositol 3-phosphatidyltransferase: CGB_L0250C.
- 1-Phosphatidyl-D-myo-inositol <=> 1-Phosphatidyl-1D-myo-inositol 3-phosphate. ATP + 1-Phosphatidyl-D-myo-inositol <=> ADP + 1-Phosphatidyl-1D-myo-inositol 3-phosphate (R03362, EC 2.7.1.137). Catalysed by phosphatidylinositol 3-kinase: CGB_A3240C.
- 1-Phosphatidyl-D-myo-inositol <=> 1-Phosphatidyl-1D-myo-inositol 3-phosphate. 1-Phosphatidyl-1D-myo-inositol 3-phosphate + H2O <=> 1-Phosphatidyl-D-myo-inositol + Orthophosphate (R03363, EC 3.1.3.67). Catalysed by phosphatidylinositol-3,4,5-trisphosphate 3-phosphatase and dual-specificity protein phosphatase PTEN: CGB_I3480W.
- 1-Phosphatidyl-D-myo-inositol <=> 1-Phosphatidyl-1D-myo-inositol 4-phosphate. 1-Phosphatidyl-1D-myo-inositol 4-phosphate + H2O <=> 1-Phosphatidyl-D-myo-inositol + Orthophosphate (R11680, EC 3.1.3.-). Catalysed by phosphatidylinositol 4-phosphatase: CGB_M1100W; phosphatidylinositol 4-phosphatase: CGB_M0540W.
- 1-Phosphatidyl-1D-myo-inositol 4-phosphate <=> 1-Phosphatidyl-D-myo-inositol 4,5-bisphosphate. 1-Phosphatidyl-D-myo-inositol 4,5-bisphosphate + H2O <=> 1-Phosphatidyl-1D-myo-inositol 4-phosphate + Orthophosphate (R04404, EC 3.1.3.36). Catalysed by inositol polyphosphate 5-phosphatase INPP5B/F: CGB_K0240W; synaptojanin: CGB_C1010W.
- (GlcN)1 (Ino(acyl)-P)1 (Man)4 (EtN)1 (P)1 <=> (GlcN)1 (Ino(acyl)-P)1 (Man)4 (EtN)2 (P)2. Phosphatidylethanolamine + G00140 <=> 1,2-Diacyl-sn-glycerol + G00141 (R05923, EC 2.7.-.-). Catalysed by GPI ethanolamine phosphate transferase 2/3 subunit F: CGB_E2450C; GPI ethanolamine phosphate transferase 3 subunit O: CGB_L3260C.
- (GlcN)1 (Ino(acyl)-P)1 (Man)4 (EtN)2 (P)2 <=> (GlcN)1 (Ino(acyl)-P)1 (Man)4 (EtN)3 (P)3. Phosphatidylethanolamine + G00141 <=> 1,2-Diacyl-sn-glycerol + G00151 (R05924, EC 2.7.-.-). Catalysed by GPI ethanolamine phosphate transferase 2/3 subunit F: CGB_E2450C.
- Menaquinone <=> Menaquinol. Menaquinone + H+ + NADH <=> Menaquinol + NAD+ (R02964, EC 1.6.5.2). Catalysed by NAD(P)H dehydrogenase (quinone): CGB_A1740W.
- 2-Polyprenyl-6-methoxyphenol <=> 2-Polyprenyl-6-methoxy-1,4-benzoquinone. 2-Polyprenyl-6-methoxyphenol + Oxygen <=> 2-Polyprenyl-6-methoxy-1,4-benzoquinone + H2O (R08773, EC 1.14.13.-). Catalysed by 4-hydroxy-3-polyprenylbenzoate 5-hydroxylase / 2-methoxy-6-polyprenylphenol 4-hydroxylase: CGB_H4020C.
- 2-Polyprenyl-6-methoxy-1,4-benzoquinone <=> 2-Polyprenyl-3-methyl-6-methoxy-1,4-benzoquinone. 2-Polyprenyl-6-methoxy-1,4-benzoquinone + S-Adenosyl-L-methionine <=> 2-Polyprenyl-3-methyl-6-methoxy-1,4-benzoquinone + S-Adenosyl-L-homocysteine (R08774). Catalysed by 2-methoxy-6-polyprenyl-1,4-benzoquinol methylase: CGB_B1470W.
- 2-Polyprenyl-3-methyl-6-methoxy-1,4-benzoquinone <=> 2-Polyprenyl-3-methyl-5-hydroxy-6-methoxy-1,4-benzoquinone. 2-Polyprenyl-3-methyl-6-methoxy-1,4-benzoquinone + Reduced acceptor + Oxygen <=> 2-Polyprenyl-3-methyl-5-hydroxy-6-methoxy-1,4-benzoquinone + Acceptor + H2O (R08775, EC 1.14.13.-). Catalysed by 3-demethoxyubiquinol 3-hydroxylase: CGB_D3440C.
- L-Homocysteine <=> L-Methionine. S-Methyl-L-methionine + L-Homocysteine <=> 2 L-Methionine (R11063, EC 2.1.1.10). Catalysed by homocysteine S-methyltransferase: CGB_I3420C.
- Sucrose <=> D-Glucose + D-Fructose. Sucrose + H2O <=> D-Fructose + D-Glucose (R00801, EC 3.2.1.10, 3.2.1.20, 3.2.1.26). Catalysed by oligo-1,6-glucosidase: CGB_E0010C; alpha-glucosidase: CGB_F5660C, CGB_L1360C; beta-fructofuranosidase: CGB_K4430C.
- alpha,alpha-Trehalose <=> D-Glucose. alpha,alpha-Trehalose + H2O <=> 2 D-Glucose (R00010, EC 3.2.1.28). Catalysed by alpha,alpha-trehalase: CGB_B4350W, CGB_G6010C.
- UDP-glucose <=> alpha,alpha'-Trehalose 6-phosphate. UDP-glucose + alpha-D-Glucose 6-phosphate <=> UDP + alpha,alpha'-Trehalose 6-phosphate (R02737, EC 2.4.1.15). Catalysed by trehalose 6-phosphate synthase: CGB_I4320W; trehalose 6-phosphate synthase/phosphatase: CGB_B4530C.
- alpha,alpha'-Trehalose 6-phosphate <=> alpha,alpha-Trehalose. alpha,alpha'-Trehalose 6-phosphate + H2O <=> alpha,alpha-Trehalose + Orthophosphate (R02778, EC 3.1.3.12). Catalysed by trehalose 6-phosphate synthase/phosphatase: CGB_B4530C.
- Cellobiose <=> D-Glucose. Cellobiose + H2O <=> 2 D-Glucose (R00306, EC 3.2.1.21). Catalysed by beta-glucosidase: CGB_C3600W, CGB_H0410W, CGB_K4500C, CGB_K4630W, CGB_L0110W.
- Cellulose <=> Cellodextrin. Cellulose + H2O <=> Cellulose + Cellodextrin (R11307, EC 3.2.1.4). Catalysed by endoglucanase: CGB_A9170W, CGB_L0490C.
- Cellodextrin <=> Cellobiose. Cellodextrin + (n-2) H2O <=> (n-2) D-Glucose + Cellobiose (R02887, EC 3.2.1.21). Catalysed by beta-glucosidase: CGB_C3600W, CGB_H0410W, CGB_K4500C, CGB_K4630W, CGB_L0110W.
- Cellodextrin <=> Cellobiose (R11308, EC 3.2.1.4). Catalysed by endoglucanase: CGB_A9170W, CGB_L0490C.
- UDP-glucose <=> 1,3-beta-D-Glucan. UDP-glucose + 1,3-beta-D-Glucan <=> UDP + 1,3-beta-D-Glucan (R03118, EC 2.4.1.34). Catalysed by 1,3-beta-glucan synthase: CGB_N3410W.
- 1,3-beta-D-Glucan <=> D-Glucose. 1,3-beta-D-Glucan + H2O <=> D-Glucose + 1,3-beta-D-Glucan (R00308, EC 3.2.1.58). Catalysed by glucan 1,3-beta-glucosidase: CGB_B3770C, CGB_D2240C, CGB_E4160W, CGB_F4310C, CGB_J1490W, CGB_L3610C, CGB_N1040C.
- beta-D-Glucoside <=> D-Glucose. beta-D-Glucoside + H2O <=> D-Glucose + ROH (R03527, EC 3.2.1.21). Catalysed by beta-glucosidase: CGB_C3600W, CGB_H0410W, CGB_K4500C, CGB_K4630W, CGB_L0110W.
- D-Glucuronolactone <=> D-Glucarate. D-Glucuronolactone + NAD+ + 2 H2O <=> D-Glucarate + NADH + H+ (R02957, EC 1.2.1.3). Catalysed by aldehyde dehydrogenase (NAD+): CGB_D1930W, CGB_D4470W, CGB_F1340C, CGB_M0210C; aldehyde dehydrogenase family 7 member A1: CGB_A8240C.
- L-Xylulose <=> L-Arabitol. L-Arabitol + NAD+ <=> L-Xylulose + NADH + H+ (R01903, EC 1.1.1.12). Catalysed by L-arabinitol 4-dehydrogenase: CGB_L0090C, CGB_E0060W, CGB_K0710C, CGB_L3670W.
- O-Succinyl-L-homoserine <=> 2-Oxobutanoate. O-Succinyl-L-homoserine + H2O <=> 2-Oxobutanoate + Succinate + Ammonia (R00999, EC 2.5.1.48). Catalysed by cystathionine gamma-synthase: CGB_C1710W.
- O-Succinyl-L-homoserine <=> L-Homocysteine. O-Succinyl-L-homoserine + Hydrogen sulfide <=> L-Homocysteine + Succinate (R01288, EC 2.5.1.48). Catalysed by cystathionine gamma-synthase: CGB_C1710W.
- Indole-3-acetaldehyde <=> Indole-3-acetate. Indole-3-acetaldehyde + NAD+ + H2O <=> Indole-3-acetate + NADH + H+ (R02678, EC 1.2.1.3). Catalysed by aldehyde dehydrogenase (NAD+): CGB_D1930W, CGB_D4470W, CGB_F1340C, CGB_M0210C; aldehyde dehydrogenase family 7 member A1: CGB_A8240C.
- (Indol-3-yl)acetamide <=> Indole-3-acetate. (Indol-3-yl)acetamide + H2O <=> Indole-3-acetate + Ammonia (R03096, EC 3.5.1.4). Catalysed by amidase: CGB_E2390W, CGB_N3150C.
- L-Tryptophan <=> Indolepyruvate. L-Tryptophan + 2-Oxoglutarate <=> Indolepyruvate + L-Glutamate (R00684, EC 2.6.1.27). Catalysed by tryptophan aminotransferase: CGB_F4480C.
- L-Formylkynurenine <=> Formylanthranilate. L-Formylkynurenine + H2O <=> Formylanthranilate + L-Alanine (R03936, EC 3.7.1.3). Catalysed by kynureninase: CGB_C6090W.
- Anthranilate <=> L-Kynurenine. L-Kynurenine + H2O <=> Anthranilate + L-Alanine (R00987, EC 3.7.1.3). Catalysed by kynureninase: CGB_C6090W.
- L-Kynurenine <=> 4-(2-Aminophenyl)-2,4-dioxobutanoate. L-Kynurenine + 2-Oxoglutarate <=> 4-(2-Aminophenyl)-2,4-dioxobutanoate + L-Glutamate (R01956, EC 2.6.1.7). Catalysed by kynurenine aminotransferase: CGB_B0190C.
- 3-Hydroxyanthranilate <=> Cinnavalininate. 2 3-Hydroxyanthranilate + 4 Oxygen <=> Cinnavalininate + 2 Superoxide + 2 Hydrogen peroxide + 2 H+ (R02670, EC 1.11.1.6). Catalysed by catalase: CGB_D0440W, CGB_D0720W, CGB_J0620W.
- Nicotinate D-ribonucleotide <=> Nicotinate. Nicotinate D-ribonucleotide + Diphosphate + ADP + Orthophosphate <=> Nicotinate + 5-Phospho-alpha-D-ribose 1-diphosphate + ATP + H2O + H+ (R01724, EC 6.3.4.21). Catalysed by nicotinate phosphoribosyltransferase: CGB_D2060C.
- Nicotinate <=> Nicotinamide. Nicotinamide + H2O <=> Nicotinate + Ammonia (R01268, EC 3.5.1.19). Catalysed by nicotinamidase: CGB_A9180C.
- Nicotinate D-ribonucleotide <=> Deamino-NAD+. Deamino-NAD+ + H2O <=> AMP + Nicotinate D-ribonucleotide (R03004, EC 3.6.1.22). Catalysed by NAD+ diphosphatase: CGB_G4210W.
- Nicotinate D-ribonucleotide <=> Nicotinate D-ribonucleoside. Nicotinate D-ribonucleotide + H2O <=> Nicotinate D-ribonucleoside + Orthophosphate (R03346, EC 3.1.3.5). Catalysed by 5'-nucleotidase: CGB_F1220C.
- Nicotinate D-ribonucleotide <=> Nicotinate D-ribonucleoside. Nicotinate D-ribonucleotide + ADP <=> Nicotinate D-ribonucleoside + ATP (R03347, EC 2.7.1.173). Catalysed by nicotinamide/nicotinate riboside kinase: CGB_H1730W.
- NAD+ <=> NADP+. ATP + NAD+ <=> ADP + NADP+ (R00104, EC 2.7.1.23). Catalysed by NAD+ kinase: CGB_H3350C, CGB_H3370W.
- NAD+ <=> Nicotinamide. NAD+ + Histone N6-acetyl-L-lysine + H2O <=> Nicotinamide + Histone-L-lysine + O-Acetyl-ADP-ribose + H+ (R10633, EC 2.3.1.286). Catalysed by NAD-dependent protein deacetylase SIR2: CGB_B3740C, CGB_G0410C, CGB_J0520C; NAD-dependent protein deacetylase/lipoamidase sirtuin 4: CGB_G1090W.
